# Cardiolipin Biosynthesis CL(11:0/17:0/i-19:0/24:0) (SMP0259459)

Organism: Mus musculus
Category: Metabolite Pathway / Metabolic

## Summary
Cardiolipin (CL) is an important component of the inner mitochondrial membrane where it constitutes about 20% of the total lipid composition. It is essential for the optimal function of numerous enzymes that are involved in mitochondrial energy metabolism (Wikipedia). Cardiolipin biosynthesis occurs mainly in the mitochondria, but there also exists an alternative synthesis route for CDP-diacylglycerol that takes place in the endoplasmic reticulum. This second route may supplement this pathway. All membrane-localized enzymes are coloured dark green in the image. First, dihydroxyacetone phosphate (or glycerone phosphate) from glycolysis is used by the cytosolic enzyme glycerol-3-phosphate dehydrogenase [NAD(+)] to synthesize sn-glycerol 3-phosphate. Second, the mitochondrial outer membrane enzyme glycerol-3-phosphate acyltransferase esterifies an acyl-group to the sn-1 position of sn-glycerol 3-phosphate to form 1-acyl-sn-glycerol 3-phosphate (lysophosphatidic acid or LPA). Third, the enzyme 1-acyl-sn-glycerol-3-phosphate acyltransferase converts LPA into phosphatidic acid (PA or 1,2-diacyl-sn-glycerol 3-phosphate) by esterifying an acyl-group to the sn-2 position of the glycerol backbone. PA is then transferred to the inner mitochondrial membrane to continue cardiolipin synthesis. Fourth, magnesium-dependent phosphatidate cytidylyltransferase catalyzes the conversion of PA into CDP-diacylglycerol. Fifth, CDP-diacylglycerol--glycerol-3-phosphate 3-phosphatidyltransferase synthesizes phosphatidylglycerophosphate (PGP). Sixth, phosphatidylglycerophosphatase and protein-tyrosine phosphatase dephosphorylates PGP to form phosphatidylglycerol (PG). Last, cardiolipin synthase catalyzes the synthesis of cardiolipin by transferring a phosphatidyl group from a second CDP-diacylglycerol to PG. It requires a divalent metal cation cofactor.

## Proteins
Glycerol-3-phosphate dehydrogenase [NAD(+)], cytoplasmic (Gpd1, P13707); Glycerol-3-phosphate dehydrogenase [NAD(+)], cytoplasmic (Gpd1, Q5DTS5); 1-Acyl-sn-glycerol-3-phosphate acyltransferase epsilon (Agpat5, Q9D1E8); 1-acyl-sn-glycerol-3-phosphate acyltransferase epsilon (Agpat5, Q8CGN6); Phosphatidate cytidylyltransferase 2 (Cds2, Q99L43); Phosphatidate cytidylyltransferase 2 (Cds2, Q6NSU1); CDP-diacylglycerol--glycerol-3-phosphate 3-phosphatidyltransferase, mitochondrial (Pgs1, Q8BHF7); CDP-diacylglycerol--glycerol-3-phosphate 3-phosphatidyltransferase, mitochondrial (Pgs1, Q8R4R7); Phosphatidylglycerophosphatase and protein-tyrosine phosphatase 1 (Ptpmt1, Q66GT5); Phosphatidylglycerophosphatase and protein-tyrosine phosphatase 1 (Ptpmt1, Q9D622); Glycerol-3-phosphate acyltransferase

## Genes in the diagram
Gpam

## Metabolites
Coenzyme A; Cytidine monophosphate; Cytidine triphosphate; Dihydroxyacetone phosphate; Glycerol 3-phosphate; Heptadecanoyl-CoA; Hydrogen Ion; NAD; NADH; PG(16:0/16:0); Phosphate; Pyrophosphate; Undecanoyl-CoA; Water

## Reactions among these elements
1. Dihydroxyacetone phosphate + NADH => Glycerol 3-phosphate + NAD; enzyme: Glycerol-3-phosphate dehydrogenase [NAD(+)], cytoplasmic (Gpd1)

## References
PMID 3027100, PMID 3755721, PMID 3015943, PMID 1721057, PMID 16682971, PMID 16141072